CC (cumbof/muODE): NAD phosphorylation and dephosphorylation
Organism: an organism or community that the file does not name
11 reactions and 2 genes.

1. ATP:NAD+ 2'-phosphotransferase (rxn00077_c0), EC 2.7.1.23
   ATP + NAD => H+ + ADP + NADP  (cytosol)
   Genes: CP102277_1_1201

2. Glycerone phosphate phosphohydrolase (alkaline optimum) (rxn00743_c0), EC 3.1.3.1
   H2O + Glycerone-phosphate => Phosphate + Glycerone  (cytosol)

3. thiamin monophosphate phosphohydrolase (rxn01539_c0), EC 3.1.3.100
   H2O + Thiamine phosphate => Phosphate + Thiamin  (cytosol)
   Genes: CP102277_1_768

4. 4-Nitrophenyl phosphate phosphohydrolase (rxn02166_c0), EC 3.1.3.1
   H2O + 4-Nitrophenyl phosphate => Phosphate + PNP  (cytosol)

5. 2-Amino-4-hydroxy-6-(erythro-1,2,3-trihydroxypropyl) dihydropteridine triphosphate phosphohydrolase (alkaline optimum) (rxn03167_c0), EC 3.1.3.1
   3 H2O + 7,8-Dihydroneopterin 3'-triphosphate => 3 Phosphate + 2 H+ + Dihydroneopterin  (cytosol)

6. NAD kinase (GTP) (rxn10056_c0), EC 2.7.1.23
   NAD + GTP => H+ + NADP + GDP  (cytosol)
   Genes: CP102277_1_1201

7. NAD kinase (dATP) (rxn10057_c0), EC 2.7.1.23
   NAD + dATP => H+ + NADP + dADP  (cytosol)
   Genes: CP102277_1_1201

8. NAD kinase (dGTP) (rxn10058_c0), EC 2.7.1.23
   NAD + dGTP => H+ + NADP + dGDP  (cytosol)
   Genes: CP102277_1_1201

9. NAD kinase (dCTP) (rxn10059_c0), EC 2.7.1.23
   NAD + dCTP => H+ + NADP + dCDP  (cytosol)
   Genes: CP102277_1_1201

10. NAD kinase (dTTP) (rxn10060_c0), EC 2.7.1.23
   NAD + TTP => H+ + NADP + dTDP  (cytosol)
   Genes: CP102277_1_1201

11. alkaline phosphatase (rxn25123_c0), EC 3.1.3.1
   H2O + ethylphosphate => Phosphate + Ethanol  (cytosol)